palmitate biosynthesis II (type II fatty acid synthase) in an organism or community that the file does not name
Subsystem of SRR22360815_bin.4 (ParkinsonLab/Chicken_microbiome), a genome-scale metabolic model of an organism or community that the file does not name. It holds 66 reactions and 5 genes.

1. Butanoate:CoA ligase (AMP-forming), EC 6.2.1.2, 6.2.1.3
   ATP + CoA + Butyrate → PPi + H+ + AMP + Butyryl-CoA  (cytosol)
   Genes: k141_41275_1742_87

2. Palmitate:CoA ligase (AMP-forming), EC 6.2.1.2, 6.2.1.3
   ATP + CoA + Palmitate → PPi + H+ + AMP + Palmitoyl-CoA  (cytosol)
   Genes: k141_41275_1742_87

3. FACOAL140(ISO), EC 6.2.1.2, 6.2.1.3
   ATP + CoA + fa1 → PPi + AMP + fa1coa  (cytosol)
   Genes: k141_41275_1742_87

4. FACOAL150(anteiso), EC 6.2.1.2, 6.2.1.3
   ATP + CoA + fa4 → PPi + AMP + fa4coa  (cytosol)
   Genes: k141_41275_1742_87

5. FACOAL150(ISO), EC 6.2.1.2, 6.2.1.3
   ATP + CoA + fa3 → PPi + AMP + fa3coa  (cytosol)
   Genes: k141_41275_1742_87

6. FACOAL160(ISO), EC 6.2.1.2, 6.2.1.3
   ATP + CoA + fa6 → PPi + AMP + fa6coa  (cytosol)
   Genes: k141_41275_1742_87

7. FACOAL170(anteiso), EC 6.2.1.2, 6.2.1.3
   ATP + CoA + fa12 → PPi + AMP + fa12coa  (cytosol)
   Genes: k141_41275_1742_87

8. FACOAL170(ISO), EC 6.2.1.2, 6.2.1.3
   ATP + CoA + fa11 → PPi + AMP + fa11coa  (cytosol)
   Genes: k141_41275_1742_87

9. Butyryl-[acyl-carrier protein]:malonyl-CoA C-acyltransferase(decarboxylating, oxoacyl- and enoyl-reducing), EC 1.3.1.9
   H+ + NADH + But-2-enoyl-[acyl-carrier protein] → NAD + Butyryl-ACP  (cytosol)
   Genes: k141_41766_2245_2994

10. butyryl-[acyl-carrier protein]:malonyl-[acyl-carrier-protein] C-acyltransferase (decarboxylating), EC 2.3.1.179, 2.3.1.41
   H+ + Butyryl-ACP + Malonyl-acyl-carrierprotein- → CO2 + ACP + 3-Oxohexanoyl-[acp]  (cytosol)
   Genes: k141_109239_5695_6600 or k141_49352_230_1459

11. Tetradecanoyl-[acyl-carrier protein]:malonyl-CoA C-acyltransferase(decarboxylating, oxoacyl- and enoyl-reducing), EC 1.3.1.9
   H+ + NADH + (2E)-Tetradecenoyl-[acp] → NAD + Myristoyl-ACP  (cytosol)
   Genes: k141_41766_2245_2994

12. Tetradecanoyl-[acyl-carrier protein]:malonyl-[acyl-carrier-protein] C-acyltransferase (decarboxylating), EC 2.3.1.179, 2.3.1.41
   H+ + Myristoyl-ACP + Malonyl-acyl-carrierprotein- → CO2 + ACP + 3-oxohexadecanoyl-acp  (cytosol)
   Genes: k141_109239_5695_6600 or k141_49352_230_1459

13. Dodecanoyl-[acyl-carrier protein]:malonyl-CoA C-acyltransferase(decarboxylating, oxoacyl- and enoyl-reducing), EC 1.3.1.9
   H+ + NADH + (2E)-Dodecenoyl-[acp] → NAD + Dodecanoyl-ACP  (cytosol)
   Genes: k141_41766_2245_2994

14. dodecanoyl-[acyl-carrier-protein]:malonyl-[acyl-carrier-protein] C-acyltransferase (decarboxylating), EC 2.3.1.179, 2.3.1.41
   H+ + Dodecanoyl-ACP + Malonyl-acyl-carrierprotein- → CO2 + ACP + 3-oxotetradecanoyl-acp  (cytosol)
   Genes: k141_109239_5695_6600 or k141_49352_230_1459

15. Dodecanoyl-[acyl-carrier-protein] hydrolase, EC 3.1.2.21
   H2O + Dodecanoyl-ACP → H+ + ACP + ddca  (cytosol)
   Genes: k141_73354_2866_497

16. acyl-coenzyme A ligase, EC 6.2.1.2, 6.2.1.3
   ATP + CoA + ddca → PPi + H+ + AMP + Lauroyl-CoA  (cytosol)
   Genes: k141_41275_1742_87

17. Octanoyl-[acyl-carrier protein]:malonyl-CoA C-acyltransferase(decarboxylating, oxoacyl- and enoyl-reducing), EC 1.3.1.9
   H+ + NADH + (2E)-Octenoyl-[acp] → NAD + Octanoyl-ACP  (cytosol)
   Genes: k141_41766_2245_2994

18. Octanoyl-[acyl-carrier protein]:malonyl-[acyl-carrier-protein] C-acyltransferase (decarboxylating), EC 2.3.1.179, 2.3.1.41
   H+ + Octanoyl-ACP + Malonyl-acyl-carrierprotein- → CO2 + 3-oxodecanoyl-acp + ACP  (cytosol)
   Genes: k141_109239_5695_6600 or k141_49352_230_1459

19. Hexanoyl-[acyl-carrier protein]:malonyl-CoA C-acyltransferase(decarboxylating, oxoacyl- and enoyl-reducing), EC 1.3.1.9
   H+ + NADH + (2E)-Hexenoyl-[acp] → NAD + Hexanoyl-ACP  (cytosol)
   Genes: k141_41766_2245_2994

20. hexanoyl-[acyl-carrier protein]:malonyl-[acyl-carrier-protein] C-acyltransferase (decarboxylating), EC 2.3.1.179, 2.3.1.41
   H+ + Hexanoyl-ACP + Malonyl-acyl-carrierprotein- → CO2 + ACP + 3-oxooctanoyl-acp  (cytosol)
   Genes: k141_109239_5695_6600 or k141_49352_230_1459

21. Decanoyl-[acyl-carrier protein]:malonyl-CoA C-acyltransferase(decarboxylating, oxoacyl- and enoyl-reducing), EC 1.3.1.9
   H+ + NADH + (2E)-Decenoyl-[acp] → NAD + Decanoyl-ACP  (cytosol)
   Genes: k141_41766_2245_2994

22. Decanoyl-[acyl-carrier protein]:malonyl-[acyl-carrier-protein] C-acyltransferase (decarboxylating), EC 2.3.1.179, 2.3.1.41
   H+ + Decanoyl-ACP + Malonyl-acyl-carrierprotein- → CO2 + ACP + 3-oxododecanoyl-acp  (cytosol)
   Genes: k141_109239_5695_6600 or k141_49352_230_1459

23. Hexadecanoyl-[acyl-carrier protein]:malonyl-CoA C-acyltransferase(decarboxylating, oxoacyl- and enoyl-reducing), EC 1.3.1.9
   H+ + NADH + (2E)-Hexadecenoyl-[acp] → NAD + hexadecanoyl-acp  (cytosol)
   Genes: k141_41766_2245_2994

24. acyl-coenzyme A ligase, EC 6.2.1.2, 6.2.1.3
   ATP + CoA + Myristic acid → PPi + H+ + AMP + Myristoyl-CoA  (cytosol)
   Genes: k141_41275_1742_87

25. acyl-[acyl-carrier-protein]:NAD+ oxidoreductase, EC 1.3.1.9
   H+ + NADH + trans-2,3-Dehydroacyl-[acyl-carrier protein] → NAD + Acyl-[acyl-carrier protein]  (cytosol)
   Genes: k141_41766_2245_2994

26. rxn07579, EC 1.3.1.9
   H+ + NADH + (2E)-Octadecenoyl-[acp] → NAD + Stearoyl-[acyl-carrier protein]  (cytosol)
   Genes: k141_41766_2245_2994

27. 3-oxoacyl-[acyl-carrier-protein] synthase (n-C12:1), EC 2.3.1.179, 2.3.1.41
   H+ + Malonyl-acyl-carrierprotein- + cis-dec-3-enoyl-[acyl-carrier protein] → CO2 + ACP + 3-oxo-cis-dodec-5-enoyl-[acyl-carrier protein]  (cytosol)
   Genes: k141_49352_230_1459

28. enoyl-[acyl-carrier-protein] reductase (NADH) (n-C12:1), EC 1.3.1.9
   H+ + NADH + trans-3-cis-5-dodecenoyl-[acyl-carrier protein] ⇌ NAD + cis-dodec-5-enoyl-[acyl-carrier protein]  (cytosol)
   Genes: k141_41766_2245_2994

29. 3-oxoacyl-[acyl-carrier-protein] synthase (n-C14:1), EC 2.3.1.179, 2.3.1.41
   H+ + Malonyl-acyl-carrierprotein- + cis-dodec-5-enoyl-[acyl-carrier protein] → CO2 + ACP + 3-oxo-cis-myristol-7-eoyl-[acyl-carrier protein]  (cytosol)
   Genes: k141_49352_230_1459

30. enoyl-[acyl-carrier-protein] reductase (NADH) (n-C14:1), EC 1.3.1.9
   H+ + NADH + trans-3-cis-7-myristoleoyl-[acyl-carrier protein] ⇌ NAD + Tetradecenoyl-ACP  (cytosol)
   Genes: k141_41766_2245_2994

31. 3-oxoacyl-[acyl-carrier-protein] synthase (n-C16:1), EC 2.3.1.179, 2.3.1.41
   H+ + Malonyl-acyl-carrierprotein- + Tetradecenoyl-ACP → CO2 + ACP + 3-oxo-cis-palm-9-eoyl-[acyl-carrier protein]  (cytosol)
   Genes: k141_49352_230_1459

32. trans hexadecenoyl-[acp] reductase, EC 1.3.1.9
   H+ + NADH + (2E)-Hexadecenoyl-[acp] → NAD + Palmitoyl-ACP  (cytosol)
   Genes: k141_41766_2245_2994

33. 3-oxoacyl-[acyl-carrier-protein] synthase (n-C18:0), EC 2.3.1.179, 2.3.1.41
   H+ + Malonyl-acyl-carrierprotein- + Palmitoyl-ACP → CO2 + ACP + 3-Oxooctadecanoyl-[acyl-carrier protein]  (cytosol)
   Genes: k141_49352_230_1459

34. enoyl-[acyl-carrier-protein] reductase (NADH) (n-C16:1), EC 1.3.1.9
   H+ + NADH + trans-3-cis-9-palmitoleoyl-[acyl-carrier protein] ⇌ NAD + Hexadecenoyl-ACP  (cytosol)
   Genes: k141_41766_2245_2994

35. 3-oxoacyl-[acyl-carrier-protein] synthase (n-C18:1), EC 2.3.1.179, 2.3.1.41
   H+ + Malonyl-acyl-carrierprotein- + Hexadecenoyl-ACP → CO2 + ACP + 3-oxo-cis-vacc-11-enoyl-[acyl-carrier protein]  (cytosol)
   Genes: k141_49352_230_1459

36. enoyl-[acyl-carrier-protein] reductase (NADH) (n-C18:1), EC 1.3.1.9
   H+ + NADH + trans-3-cis-11-vacceoyl-[acyl-carrier protein] ⇌ NAD + Octadecenoyl-ACP  (cytosol)
   Genes: k141_41766_2245_2994

37. fatty-acid-CoA ligase (decanoate transport via vectoral Co-A coupling), EC 6.2.1.2, 6.2.1.3
   ATP [cytosol] + CoA [cytosol] + H+ [extracellular space] + Decanoate [extracellular space] → PPi [cytosol] + 2 H+ [cytosol] + AMP [cytosol] + Decanoyl-CoA [cytosol]
   Genes: k141_41275_1742_87

38. fatty-acid-CoA ligase (dodecanoate transport via vectoral Co-A coupling), EC 6.2.1.2, 6.2.1.3
   ATP [cytosol] + CoA [cytosol] + H+ [extracellular space] + ddca [extracellular space] → PPi [cytosol] + 2 H+ [cytosol] + AMP [cytosol] + Lauroyl-CoA [cytosol]
   Genes: k141_41275_1742_87

39. fatty-acid-CoA ligase (tetradecanoate transport via vectoral Co-A coupling), EC 6.2.1.2, 6.2.1.3
   ATP [cytosol] + CoA [cytosol] + H+ [extracellular space] + Myristic acid [extracellular space] → PPi [cytosol] + 2 H+ [cytosol] + AMP [cytosol] + Myristoyl-CoA [cytosol]
   Genes: k141_41275_1742_87

40. fatty-acid-CoA ligase (tetradecenoate transport via vectoral Co-A coupling), EC 6.2.1.2, 6.2.1.3
   ATP [cytosol] + CoA [cytosol] + H+ [extracellular space] + tetradecenoate [extracellular space] → PPi [cytosol] + H+ [cytosol] + AMP [cytosol] + Tetradecenoyl-CoA [cytosol]
   Genes: k141_41275_1742_87

41. fatty-acid-CoA ligase (hexadecanoate transport via vectoral Co-A coupling), EC 6.2.1.2, 6.2.1.3
   ATP [cytosol] + CoA [cytosol] + H+ [extracellular space] + Palmitate [extracellular space] → PPi [cytosol] + 2 H+ [cytosol] + AMP [cytosol] + Palmitoyl-CoA [cytosol]
   Genes: k141_41275_1742_87

42. fatty-acid-CoA ligase (hexadecenoate transport via vectoral Co-A coupling), EC 6.2.1.2, 6.2.1.3
   ATP [cytosol] + CoA [cytosol] + H+ [extracellular space] + hexadecenoate [extracellular space] → PPi [cytosol] + H+ [cytosol] + AMP [cytosol] + Hexadecenoyl-CoA [cytosol]
   Genes: k141_41275_1742_87

43. fatty-acid-CoA ligase (octadecanoate transport via vectoral Co-A coupling), EC 6.2.1.2, 6.2.1.3
   ATP [cytosol] + CoA [cytosol] + H+ [extracellular space] + ocdca [extracellular space] → PPi [cytosol] + 2 H+ [cytosol] + AMP [cytosol] + strcoa [cytosol]
   Genes: k141_41275_1742_87

44. fatty-acid-CoA ligase (octadecenoate transport via vectoral Co-A coupling), EC 6.2.1.2, 6.2.1.3
   ATP [cytosol] + CoA [cytosol] + H+ [extracellular space] + octadecenoate [extracellular space] → PPi [cytosol] + H+ [cytosol] + AMP [cytosol] + Octadecenoyl-CoA [cytosol]
   Genes: k141_41275_1742_87

45. fatty-acid-CoA ligase (hexanoate transport via vectoral Co-A coupling), EC 6.2.1.2, 6.2.1.3
   ATP [cytosol] + CoA [cytosol] + H+ [extracellular space] + Hexanoate [extracellular space] → PPi [cytosol] + 2 H+ [cytosol] + AMP [cytosol] + Hexanoyl-CoA [cytosol]
   Genes: k141_41275_1742_87

46. fatty-acid-CoA ligase (octanoate transport via vectoral Co-A coupling), EC 6.2.1.2, 6.2.1.3
   ATP [cytosol] + CoA [cytosol] + H+ [extracellular space] + octanoate [extracellular space] → PPi [cytosol] + 2 H+ [cytosol] + AMP [cytosol] + Octanoyl-CoA [cytosol]
   Genes: k141_41275_1742_87

47. octanoyl-CoA ligase, EC 6.2.1.2, 6.2.1.3
   ATP + CoA + octanoate → PPi + H+ + AMP + Octanoyl-CoA  (cytosol)
   Genes: k141_41275_1742_87

48. fatty-acid--CoA ligase (octadecynoate), EC 6.2.1.2, 6.2.1.3
   ATP + CoA + octadecynoate → PPi + AMP + Octadecynoyl-CoA  (cytosol)
   Genes: k141_41275_1742_87

49. acyl-coenzyme A ligase, EC 6.2.1.2, 6.2.1.3
   ATP + CoA + ocdca → PPi + H+ + AMP + strcoa  (cytosol)
   Genes: k141_41275_1742_87

50. fatty-acid--CoA ligase (decanoate), peroxisomal, EC 6.2.1.2, 6.2.1.3
   ATP + CoA + Decanoate → PPi + H+ + AMP + Decanoyl-CoA  (cytosol)
   Genes: k141_41275_1742_87

51. fatty-acid--CoA ligase (Iso-C16:1), EC 6.2.1.2, 6.2.1.3
   ATP + CoA + Fatty acid (Iso-C16:1) ⇌ PPi + H+ + AMP + Iso-C16:1 CoA  (cytosol)
   Genes: k141_41275_1742_87

52. fatty-acid--CoA ligase (anteiso-C17:1), EC 6.2.1.2, 6.2.1.3
   ATP + CoA + Fatty acid (Anteiso-C17:1) ⇌ PPi + H+ + AMP + Anteiso-C17:1 CoA  (cytosol)
   Genes: k141_41275_1742_87

53. fatty-acid--CoA ligase (Iso-C17:1), EC 6.2.1.2, 6.2.1.3
   ATP + CoA + Fatty acid (Iso-C17:1) ⇌ PPi + H+ + AMP + Iso-C17:1 CoA  (cytosol)
   Genes: k141_41275_1742_87

54. fatty-acid--CoA ligase (Iso-C14:0), EC 6.2.1.2, 6.2.1.3
   ATP + CoA + fa1 → PPi + AMP + Iso-C14:0 CoA  (cytosol)
   Genes: k141_41275_1742_87

55. fatty-acid--CoA ligase (anteiso-C15:0), EC 6.2.1.2, 6.2.1.3
   ATP + CoA + fa4 → PPi + AMP + Anteiso-C15:0 CoA  (cytosol)
   Genes: k141_41275_1742_87

56. fatty-acid--CoA ligase (Iso-C15:0), EC 6.2.1.2, 6.2.1.3
   ATP + CoA + fa3 → PPi + AMP + Iso-C15:0 CoA  (cytosol)
   Genes: k141_41275_1742_87

57. fatty-acid--CoA ligase (Iso-C16:0), EC 6.2.1.2, 6.2.1.3
   ATP + CoA + fa6 → PPi + AMP + Iso-C16:0 CoA  (cytosol)
   Genes: k141_41275_1742_87

58. fatty-acid--CoA ligase (Iso-C17:0), EC 6.2.1.2, 6.2.1.3
   ATP + CoA + fa11 → PPi + AMP + Iso-C17:0 CoA  (cytosol)
   Genes: k141_41275_1742_87

59. acyl coa transferase (c18:1(c9)), EC 6.2.1.2, 6.2.1.3
   ATP + CoA + Oleate → PPi + H+ + AMP + cis-octadec-9-enoyl-coa  (cytosol)
   Genes: k141_41275_1742_87

60. b-ketoacyl synthetase (Iso-C14:0), EC 2.3.1.179, 2.3.1.41
   12 H+ + 8 NADPH + 4 Malonyl-acyl-carrierprotein- + Iso-C6:0 ACP → 4 H2O + 4 CO2 + 8 NADP + 4 ACP + Iso-C14:0 ACP  (cytosol)
   Genes: k141_49352_230_1459

61. b-ketoacyl synthetase (Iso-C15:0), EC 2.3.1.179, 2.3.1.41
   12 H+ + 8 NADPH + 4 Malonyl-acyl-carrierprotein- + Iso-C7:0 ACP → 4 H2O + 4 CO2 + 8 NADP + 4 ACP + iso-C15:0 ACP  (cytosol)
   Genes: k141_49352_230_1459

62. b-ketoacyl synthetase (C15:0), EC 2.3.1.179, 2.3.1.41
   15 H+ + 10 NADPH + 5 Malonyl-acyl-carrierprotein- + Fatty Acid (n-C5:0 ACP) → 5 H2O + 5 CO2 + 10 NADP + 5 ACP + pentadecanoyl-ACP (n-C15:0ACP)  (cytosol)
   Genes: k141_49352_230_1459

63. b-ketoacyl synthetase (Iso-C16:0), EC 2.3.1.179, 2.3.1.41
   15 H+ + 10 NADPH + 5 Malonyl-acyl-carrierprotein- + Iso-C6:0 ACP → 5 H2O + 5 CO2 + 10 NADP + 5 ACP + Iso-C16:0 ACP  (cytosol)
   Genes: k141_49352_230_1459

64. b-ketoacyl synthetase (C17:0), EC 2.3.1.179, 2.3.1.41
   18 H+ + 12 NADPH + 6 Malonyl-acyl-carrierprotein- + Fatty Acid (n-C5:0 ACP) → 6 H2O + 6 CO2 + 12 NADP + 6 ACP + heptadecanoyl-ACP (n-C17:0ACP)  (cytosol)
   Genes: k141_49352_230_1459

65. MALONYL-ACPDECARBOX-RXN, EC 2.3.1.179, 2.3.1.41
   H+ + Malonyl-acyl-carrierprotein- → CO2 + Acetyl-ACP  (cytosol)
   Genes: k141_49352_230_1459

66. Acyl-[acyl-carrier-protein]:malonyl-[acyl-carrier-protein] C-acyltransferase (decarboxylating), EC 2.3.1.179, 2.3.1.41
   H+ + Malonyl-acyl-carrierprotein- + Acetyl-ACP → CO2 + ACP + Acetoacetyl-ACP  (cytosol)
   Genes: k141_109239_5695_6600 or k141_49352_230_1459